One subsystem of C1M14 (sirno/niche_expansion_data), a genome-scale metabolic model of an organism or community that the file does not name: 4 reactions and 6 genes.
The model file names no subsystems; reactions are grouped by the subsystem or pathway that their identifiers have in BiGG, VMH, KEGG or MetaCyc, so a group may be only a fragment of its pathway.

1. Methylglyoxal synthase, EC 4.2.3.3
   Dihydroxyacetone phosphate => Methylglyoxal + Phosphate  (cytosol)
   Genes: SEED_fig_6666666_289154_peg_1972 or SEED_fig_6666666_289154_peg_2367 (can also be spontaneous)

2. Aldose reductase (methylglyoxal), EC 1.1.1.-
   H+ + Methylglyoxal + Nicotinamide adenine dinucleotide phosphate - reduced => Acetol + Nicotinamide adenine dinucleotide phosphate  (cytosol)
   Genes: SEED_fig_6666666_289154_peg_3687 or SEED_fig_6666666_289154_peg_703

3. Lactoylglutathione lyase, EC 4.4.1.5
   Reduced glutathione + Methylglyoxal => (R)-S-Lactoylglutathione  (cytosol)
   Genes: SEED_fig_6666666_289154_peg_3190

4. Hydroxyacylglutathione hydrolase, EC 3.1.2.6
   H2O + (R)-S-Lactoylglutathione => Reduced glutathione + H+ + D-Lactate  (cytosol)
   Genes: SEED_fig_6666666_289154_peg_730

Genes: SEED_fig_6666666_289154_peg_3687, SEED_fig_6666666_289154_peg_703, SEED_fig_6666666_289154_peg_730, SEED_fig_6666666_289154_peg_3190, SEED_fig_6666666_289154_peg_1972, SEED_fig_6666666_289154_peg_2367

Subsystem: Methylglyoxal Metabolism